Aminobenzoate degradation in Klebsiella pneumoniae UHKPC48
Subsystem of AGORA2 Klebsiella pneumoniae UHKPC48, a genome-scale metabolic model of Klebsiella pneumoniae UHKPC48, version 2.01. It holds 9 reactions and 17 genes.
Reactions are grouped by the subsystem they have in other AGORA2 strains.

1. 4 hydroxybenzoate carboxy lyase phenol forming
   4-hydroxybenzoate + H+ <=> CO2 + Phenol  (cytoplasm)
   Genes: HK51_RS14365

2. Aryl dialkyl phosphate hydrolase
   Aryl dialkyl phosphate + H2O <=> Dialkyl phosphate + H+ + Phenol  (cytoplasm)
   Genes: WP_002923203.1 or HK51_RS25760

3. 4-Nitrophenyl phosphate phosphohydrolase, EC 3.1.3.1, 3.1.3.2, 3.1.3.41
   4-nitrophenyl phosphate(2-) + H2O => H+ + phosphate + 4-Hydroxynitrobenzene, p-Nitrophenol  (cytoplasm)
   Genes: HK51_RS05705 or WP_004232385.1 or WP_002904854.1 or WP_002902516.1 or WP_002904861.1 or WP_004151530.1 or WP_002895889.1

4. ATP:anthranilate N-adenylyltransferase
   anthranilate + ATP <=> N-Adenylylanthranilate + Diphosphate  (cytoplasm)
   Genes: HK51_RS12935

5. 4-aminobenzoate,NADPH:oxygen oxidoreductase (1-hydroxylating, decarboxylating)
   4-Aminobenzoate + 2 H+ + NADPH + O2 => 4-Aminophenol + CO2 + H2O + NADP+  (cytoplasm)
   Genes: WP_002887467.1 or HK51_RS24765

6. 4-aminobenzoate,NADH:oxygen oxidoreductase (1-hydroxylating, decarboxylating)
   4-Aminobenzoate + 2 H+ + NADH + O2 => 4-Aminophenol + CO2 + H2O + NAD+  (cytoplasm)
   Genes: WP_002887467.1 or HK51_RS24765

7. Acylamide aminohydrolase, EC 3.5.1.4
   Benzamide + H2O => benzoate + Ammonium  (cytoplasm)
   Genes: HK51_RS01130 or HK51_RS09130

8. Digallate acylhydrolase
   Digallate + H2O <=> 2 Gallate + H+  (cytoplasm)
   Genes: WP_004151556.1

9. Dihydrophloroglucinol hydrolase
   Dihydrophloroglucinol + H2O <=> 3-Hydroxy-5-oxohexanoate + H+  (cytoplasm)
   Genes: HK51_RS07345